KBase model GCF_000069185.1: Lipopolysaccharide Biosynthesis / Recycling
Organism: Mycobacteroides abscessus ATCC 19977
10 reactions.
The model file names no subsystems; reactions are grouped by the subsystem or pathway that their identifiers have in BiGG, VMH, KEGG or MetaCyc, so a group may be only a fragment of its pathway.

- ATP + heptosyl-heptosyl-kdo2-lipidA → ADP + 4 H+ + phospho-heptosyl-heptosyl-kdo2-lipidA in the cytosol. LPS heptose kinase I (LPS core synthesis), no gene assigned.
- ADP-L-glycero-D-manno-heptose + phospho-heptosyl-heptosyl-kdo2-lipidA → ADP + heptosyl-phospho-heptosyl-heptosyl-kdo2-lipidA in the cytosol. heptosyltransferase III (LPS core synthesis), no gene assigned.
- ATP + heptosyl-phospho-heptosyl-heptosyl-kdo2-lipidA → ADP + H+ + phospho-heptosyl-phospho-heptosyl-heptosyl-kdo2-lipidA in the cytosol. LPS heptose kinase II (LPS core synthesis), no gene assigned.
- CMP-KDO + phospho-heptosyl-phospho-heptosyl-heptosyl-kdo2-lipidA → CMP + H+ + kdo-phospho-heptosyl-phospho-heptosyl-heptosyl-kdo2-lipidA in the cytosol. 3-deoxy-D-manno-octulosonic acid transferase III (LPS core biosynthesis), no gene assigned.
- 4 H+ + dTDP-rhamnose + kdo-phospho-heptosyl-phospho-heptosyl-heptosyl-kdo2-lipidA → dTDP + inner core oligosaccharide lipid A in the cytosol. rhamnosyltransferase I (LPS core biosynthesis), no gene assigned.
- UDP-glucose + inner core oligosaccharide lipid A → UDP + 4 H+ + glucosyl-inner core oligosaccharide lipid A in the cytosol. glucosyltransferase I (LPS core synthesis), no gene assigned.
- UDP-glucose + glucosyl-inner core oligosaccharide lipid A → UDP + galactosyl-glucosyl-inner core oligosaccharide lipid A in the cytosol. galactosyltransferase I (LPS core synthesis), no gene assigned.
- UDP-glucose + galactosyl-glucosyl-inner core oligosaccharide lipid A → UDP + glucosyl-galactosyl-glucosyl-inner core oligosaccharide lipid A in the cytosol. glucosyltransferase II (LPS core synthesis), no gene assigned.
- UDP-glucose + glucosyl-galactosyl-glucosyl-inner core oligosaccharide lipid A → UDP + glucosyl-glucosyl-galactosyl-glucosyl-inner core oligosaccharide lipid A in the cytosol. glucosyltransferase III (LPS core synthesis), no gene assigned.
- ADP-L-glycero-D-manno-heptose + glucosyl-glucosyl-galactosyl-glucosyl-inner core oligosaccharide lipid A → ADP + core oligosaccharide lipid A in the cytosol. heptosyltransferase IV (LPS core synthesis), no gene assigned.